BtaSBML2964 (kaist-sbml/BtaSBML2964): Drug metabolism (part 4 of 4)
Organism: Homo sapiens
550 reactions and 40 genes.

416. uptake of acetaminophen-glucuronide-conjugate by the hepatocytes (MAR12467)
   ATP [cytosol] + H2O [cytosol] + Acetaminophen glucuronide [extracellular] => ADP [cytosol] + H+ [cytosol] + Pi [cytosol] + Acetaminophen glucuronide [cytosol]
   Genes: ABCC3
   Note: https://link.springer.com/chapter/10.1007/978-1-4419-0840-7_2

417. NAPQIhr (MAR13001)
   H+ + NADPH + O2 + acetaminophen/paracetamol => 2 H2O + NADP+ + NAPQI  (endoplasmic reticulum)

418. TMACMPhr (MAR12996)
   5 H+ + 6 NADPH + O2 + SAM + NAPQI + PAPS => 5 H2O + 6 NADP+ + SAH + thiomethyl-conjugate-acetaminophen + PAP  (endoplasmic reticulum)

419. glucuronidation of thiomethyl-acetaminophen conjugate in hepatocytes (MAR12732)
   UDP-glucuronate + thiomethyl-conjugate-acetaminophen => H+ + UDP + glucuronide-thiomethyl-acetaminophen conjugate  (endoplasmic reticulum)
   Evidence: PMID 1026559

420. formation of thiomethyl-sulphoxide-conjugate of acetaminophen in hepatocytes (MAR12856)
   H+ + NADPH + O2 + thiomethyl-conjugate-acetaminophen => H2O + NADP+ + thiomethyl-sulphoxide-conjugate-acetaminophen  (endoplasmic reticulum)
   Evidence: PMID 11215692

421. glucuronidation of thiomethyl-sulphoxide-conjugate of acetaminophen in hepatocytes (MAR12873)
   UDP-glucuronate + thiomethyl-sulphoxide-conjugate-acetaminophen => H+ + UDP + thiomethyl-sulphoxide-acetaminophen-glucuronide  (endoplasmic reticulum)
   Evidence: PMID 1026559

422. THSACMPitr (MAR12983)
   thiomethyl-sulphoxide-conjugate-acetaminophen [endoplasmic reticulum] <=> thiomethyl-sulphoxide-conjugate-acetaminophen [cytosol]

423. TMACMPitr (MAR12985)
   thiomethyl-conjugate-acetaminophen [endoplasmic reticulum] <=> thiomethyl-conjugate-acetaminophen [cytosol]

424. uptake of acetaminophen by the hepatocytes (MAR12470)
   ATP [cytosol] + H2O [cytosol] + acetaminophen/paracetamol [extracellular] => ADP [cytosol] + H+ [cytosol] + Pi [cytosol] + acetaminophen/paracetamol [cytosol]
   Genes: ABCC3
   Note: https://link.springer.com/chapter/10.1007/978-1-4419-0840-7_2

425. uptake of acetaminophen-glutathione-conjugate into the enterocytes (MAR12463)
   acetaminophen-glutathione-conjugate [extracellular] <=> acetaminophen-glutathione-conjugate [cytosol]
   Evidence: PMID 533560

426. efflux of acetaminophen-glutathione-conjugate from enterocytes into portal blood (MAR12464)
   ATP [cytosol] + H2O [cytosol] + acetaminophen-glutathione-conjugate [cytosol] => ADP [cytosol] + H+ [cytosol] + Pi [cytosol] + acetaminophen-glutathione-conjugate [extracellular]
   Genes: ABCC3
   Note: https://link.springer.com/chapter/10.1007/978-1-4419-0840-7_2

427. uptake of acetaminophen-glutathione-conjugate by the hepatocytes (MAR12465)
   ATP [cytosol] + H2O [cytosol] + acetaminophen-glutathione-conjugate [extracellular] => ADP [cytosol] + H+ [cytosol] + Pi [cytosol] + acetaminophen-glutathione-conjugate [cytosol]
   Genes: ABCC3
   Note: https://link.springer.com/chapter/10.1007/978-1-4419-0840-7_2

428. ACMPGLUTitr (MAR13000)
   acetaminophen-glutathione-conjugate [cytosol] <=> acetaminophen-glutathione-conjugate [endoplasmic reticulum]

429. ACMPGLUTTRsc (MAR12993)
   acetaminophen-glutathione-conjugate => glutamate + cysteine-conjugate-acetaminophen + glycine  (endoplasmic reticulum)

430. GLYitr (MAR13004)
   glycine [endoplasmic reticulum] <=> glycine [cytosol]

431. CYSACMPitr (MAR12998)
   cysteine-conjugate-acetaminophen [endoplasmic reticulum] <=> cysteine-conjugate-acetaminophen [cytosol]

432. acetylation of cysteine-conjugate-acetaminophen in hepatocytes (MAR12559)
   acetyl-CoA + cysteine-conjugate-acetaminophen => CoA + H+ + acetaminophen-mercapturate-conjugate/N-acetyl-cysteine-acetaminophen  (cytosol)
   Evidence: PMID 11215692

433. efflux of acetaminophen-mercapturate-conjugate from enterocytes into portal blood (MAR12787)
   ATP [cytosol] + H2O [cytosol] + acetaminophen-mercapturate-conjugate/N-acetyl-cysteine-acetaminophen [cytosol] => ADP [cytosol] + H+ [cytosol] + Pi [cytosol] + acetaminophen-mercapturate-conjugate/N-acetyl-cysteine-acetaminophen [extracellular]
   Genes: ABCC3
   Note: https://link.springer.com/chapter/10.1007/978-1-4419-0840-7_2

434. uptake of acetaminophen-mercapturate-conjugate by the hepatocytes (MAR12788)
   ATP [cytosol] + H2O [cytosol] + acetaminophen-mercapturate-conjugate/N-acetyl-cysteine-acetaminophen [extracellular] => ADP [cytosol] + H+ [cytosol] + Pi [cytosol] + acetaminophen-mercapturate-conjugate/N-acetyl-cysteine-acetaminophen [cytosol]
   Genes: ABCC3
   Note: https://link.springer.com/chapter/10.1007/978-1-4419-0840-7_2

435. efflux of cysteine-conjugate-acetaminophen into hepatic vein (MAR12560)
   ATP [cytosol] + H2O [cytosol] + cysteine-conjugate-acetaminophen [cytosol] => ADP [cytosol] + H+ [cytosol] + Pi [cytosol] + cysteine-conjugate-acetaminophen [extracellular]
   Evidence: PMID 1026559, 11215692

436. alternative pathway for formation of AM19 from AM1 in hepatocytes (MAR12474), EC 1.14.13.-, 1.14.14.1
   H+ + NADPH + O2 + AM1 (cyclosporine) => H2O + NADP+ + AM19 (cyclosporine)  (endoplasmic reticulum)
   Genes: CYP3A4
   Evidence: PMID 8595701

437. AM19CSitr (MAR12928)
   AM19 (cyclosporine) [endoplasmic reticulum] <=> AM19 (cyclosporine) [cytosol]

438. efflux of AM19-cyclosporine into bile (MAR12476)
   ATP [cytosol] + H2O [cytosol] + AM19 (cyclosporine) [cytosol] => ADP [cytosol] + H+ [cytosol] + Pi [cytosol] + AM19 (cyclosporine) [extracellular]
   Evidence: PMID 8361996, 8595701, 3276417, 1788988
   Note: https://link.springer.com/chapter/10.1007/978-1-4419-0840-7_2

439. efflux of AM19-cyclosporine into hepatic vein (MAR12524)
   AM19 (cyclosporine) [cytosol] <=> AM19 (cyclosporine) [extracellular]
   Evidence: PMID 8361996, 8595701, 3276417, 1788988
   Note: https://link.springer.com/chapter/10.1007/978-1-4419-0840-7_2

440. oxidation of AM9 to AM19 (cyclosporine) in hepatocytes (MAR12475)
   H+ + NADPH + O2 + AM9 (cyclosporine) => H2O + NADP+ + AM19 (cyclosporine)  (endoplasmic reticulum)
   Evidence: PMID 8361996, 2568911, 10503812

441. demethylation of AM1A to AM1A4N in hepatocytes (MAR12477)
   H+ + SAH + AM1A (cyclosporine) => SAM + AM1A4N (cyclosporine)  (cytosol)
   Evidence: PMID 8361996, 2568911, 10503812

442. efflux of AM1A4N-cyclosporine into bile (MAR12478)
   ATP [cytosol] + H2O [cytosol] + AM1A4N (cyclosporine) [cytosol] => ADP [cytosol] + H+ [cytosol] + Pi [cytosol] + AM1A4N (cyclosporine) [extracellular]
   Evidence: PMID 1788988, 8361996, 8595701, 3276417
   Note: https://link.springer.com/chapter/10.1007/978-1-4419-0840-7_2

443. oxidation of AM1c to AM1Ac in hepatocytes (alternative mechanism) (MAR12479)
   O2 + AM1c (cyclosporine) => H+ + H2O + AM1Ac (cyclosporine)  (endoplasmic reticulum)
   Evidence: PMID 8595701, 8361996

444. formation of AM1A-cyclosporine in hepatocytes (MAR12481)
   NADPH + O2 + AM1AL (cyclosporine) => H2O + NADP+ + AM1A (cyclosporine)  (endoplasmic reticulum)
   Evidence: PMID 8361996, 2568911, 10503812

445. AM1ACSitr (MAR12930)
   AM1A (cyclosporine) [endoplasmic reticulum] <=> AM1A (cyclosporine) [cytosol]

446. efflux of AM1A-cyclosporine into bile (MAR12482)
   ATP [cytosol] + H2O [cytosol] + AM1A (cyclosporine) [cytosol] => ADP [cytosol] + H+ [cytosol] + Pi [cytosol] + AM1A (cyclosporine) [extracellular]
   Evidence: PMID 8361996, 8595701, 3276417, 1788988
   Note: https://link.springer.com/chapter/10.1007/978-1-4419-0840-7_2

447. efflux of AM1A (cyclosporine) into portal blood (MAR12483)
   AM1A (cyclosporine) [cytosol] <=> AM1A (cyclosporine) [extracellular]
   Evidence: PMID 8849485, 1389941, 8361996, 8595701

448. formation of AM1AL-cyclosporine in hepatocytes (MAR12484)
   NADP+ + AM1 (cyclosporine) => H+ + NADPH + AM1AL (cyclosporine)  (cytosol)
   Evidence: PMID 8361996, 2568911, 10503812

449. efflux of AM1AL-cyclosporine into bile (MAR12485)
   ATP [cytosol] + H2O [cytosol] + AM1AL (cyclosporine) [cytosol] => ADP [cytosol] + H+ [cytosol] + Pi [cytosol] + AM1AL (cyclosporine) [extracellular]
   Evidence: PMID 1788988, 8361996, 8595701, 3276417
   Note: https://link.springer.com/chapter/10.1007/978-1-4419-0840-7_2

450. efflux of AM1AL (cyclosporine) into portal blood (MAR12486)
   AM1AL (cyclosporine) [cytosol] <=> AM1AL (cyclosporine) [extracellular]
   Evidence: PMID 8849485, 1389941, 8361996, 8595701

451. AM1ALCSitr (MAR12931)
   AM1AL (cyclosporine) [cytosol] <=> AM1AL (cyclosporine) [endoplasmic reticulum]

452. demethylation of AM1c9 to AM1c4N9 in hepatocytes (alternative mechanism) (MAR12487)
   H+ + SAH + AM1c9 (cyclosporine) => SAM + AM1c4N9 (cyclosporine)  (cytosol)
   Evidence: PMID 8595701, 8361996

453. efflux of AM1c4N9-cyclosporine into bile (MAR12488)
   ATP [cytosol] + H2O [cytosol] + AM1c4N9 (cyclosporine) [cytosol] => ADP [cytosol] + H+ [cytosol] + Pi [cytosol] + AM1c4N9 (cyclosporine) [extracellular]
   Evidence: PMID 1788988, 8361996, 8595701, 3276417
   Note: https://link.springer.com/chapter/10.1007/978-1-4419-0840-7_2

454. oxidation of AM1c to AM1c9 in hepatocytes (alternative mechanism) (MAR12489)
   H+ + NADPH + O2 + AM1c (cyclosporine) => H2O + NADP+ + AM1c9 (cyclosporine)  (endoplasmic reticulum)
   Evidence: PMID 8595701, 8361996

455. AM1C9CSitr (MAR12932)
   AM1c9 (cyclosporine) [endoplasmic reticulum] <=> AM1c9 (cyclosporine) [cytosol]

456. efflux of AM1c9-cyclosporine into bile (MAR12490)
   ATP [cytosol] + H2O [cytosol] + AM1c9 (cyclosporine) [cytosol] => ADP [cytosol] + H+ [cytosol] + Pi [cytosol] + AM1c9 (cyclosporine) [extracellular]
   Evidence: PMID 8361996, 8595701, 3276417, 1788988
   Note: https://link.springer.com/chapter/10.1007/978-1-4419-0840-7_2

457. efflux of AM1c9-cyclosporine into hepatic vein (MAR12491)
   AM1c9 (cyclosporine) [cytosol] <=> AM1c9 (cyclosporine) [extracellular]
   Evidence: PMID 8361996, 8595701, 3276417, 1788988
   Note: https://link.springer.com/chapter/10.1007/978-1-4419-0840-7_2

458. oxidation of cyclosporine to AM1c in hepatocytes (MAR12492)
   H+ + NADPH + O2 + cyclosporine => H2O + NADP+ + AM1c (cyclosporine)  (endoplasmic reticulum)
   Evidence: PMID 8361996, 2568911, 10503812

459. glucuronidation of AM1c in hepatocytes (MAR12495)
   UDP-glucuronate + AM1c (cyclosporine) => H+ + UDP + AM1c-glucuronide (cyclosporine)  (endoplasmic reticulum)
   Evidence: PMID 8361996

460. AM1CCSitr (MAR13015)
   AM1c (cyclosporine) [endoplasmic reticulum] <=> AM1c (cyclosporine) [cytosol]

461. efflux of AM1c-cyclosporine into bile (MAR12493)
   ATP [cytosol] + H2O [cytosol] + AM1c (cyclosporine) [cytosol] => ADP [cytosol] + H+ [cytosol] + Pi [cytosol] + AM1c (cyclosporine) [extracellular]
   Evidence: PMID 8361996, 8595701, 3276417, 1788988
   Note: https://link.springer.com/chapter/10.1007/978-1-4419-0840-7_2

462. efflux of AM1c-cyclosporine into hepatic vein (MAR12494)
   AM1c (cyclosporine) [cytosol] <=> AM1c (cyclosporine) [extracellular]
   Evidence: PMID 8361996, 8595701, 3276417, 1788988
   Note: https://link.springer.com/chapter/10.1007/978-1-4419-0840-7_2

463. oxidation of cyclosporine to AM1 in hepatocytes (MAR12497), EC 1.14.13.-, 1.14.14.1
   H+ + NADPH + O2 + cyclosporine => H2O + NADP+ + AM1 (cyclosporine)  (endoplasmic reticulum)
   Genes: CYP3A4
   Evidence: PMID 8361996, 2568911, 10503812

464. AM1CSAitr (MAR13024)
   AM1 (cyclosporine) [endoplasmic reticulum] <=> AM1 (cyclosporine) [cytosol]

465. efflux of AM1 (cyclosporine) into portal blood (MAR12498)
   AM1 (cyclosporine) [cytosol] <=> AM1 (cyclosporine) [extracellular]
   Evidence: PMID 8849485, 1389941, 8361996, 8595701

466. efflux of AM1-cyclosporine into bile (MAR12525)
   ATP [cytosol] + H2O [cytosol] + AM1 (cyclosporine) [cytosol] => ADP [cytosol] + H+ [cytosol] + Pi [cytosol] + AM1 (cyclosporine) [extracellular]
   Evidence: PMID 8361996, 8595701, 3276417, 1788988
   Note: https://link.springer.com/chapter/10.1007/978-1-4419-0840-7_2

467. demethylation of AM9 to AM4N9 in hepatocytes (MAR12499)
   H+ + SAH + AM9 (cyclosporine) => SAM + AM4N9 (cyclosporine)  (cytosol)
   Evidence: PMID 8361996, 2568911, 10503812

468. efflux of AM4N9-cyclosporine into hepatic vein (MAR12501)
   AM4N9 (cyclosporine) [cytosol] <=> AM4N9 (cyclosporine) [extracellular]
   Evidence: PMID 8361996, 8595701, 3276417, 1788988
   Note: https://link.springer.com/chapter/10.1007/978-1-4419-0840-7_2

469. efflux of AM4N9-cyclosporine into bile (MAR12502)
   ATP [cytosol] + H2O [cytosol] + AM4N9 (cyclosporine) [cytosol] => ADP [cytosol] + H+ [cytosol] + Pi [cytosol] + AM4N9 (cyclosporine) [extracellular]
   Evidence: PMID 8361996, 8595701, 3276417, 1788988
   Note: https://link.springer.com/chapter/10.1007/978-1-4419-0840-7_2

470. AM4N9CSitr (MAR12934)
   AM4N9 (cyclosporine) [endoplasmic reticulum] <=> AM4N9 (cyclosporine) [cytosol]

471. oxidation of AM4N to AM4N9 in hepatocytes (MAR12500)
   H+ + NADPH + O2 + AM4N (cyclosporine) => H2O + NADP+ + AM4N9 (cyclosporine)  (endoplasmic reticulum)
   Evidence: PMID 8361996, 2568911, 10503812

472. demethylation of cyclosporine to AM4N in hepatocytes (MAR12503)
   H+ + SAH + cyclosporine => SAM + AM4N (cyclosporine)  (cytosol)
   Evidence: PMID 8361996, 2568911, 10503812

473. efflux of AM4N-cyclosporine into bile (MAR12504)
   ATP [cytosol] + H2O [cytosol] + AM4N (cyclosporine) [cytosol] => ADP [cytosol] + H+ [cytosol] + Pi [cytosol] + AM4N (cyclosporine) [extracellular]
   Evidence: PMID 8361996, 8595701, 3276417, 1788988
   Note: https://link.springer.com/chapter/10.1007/978-1-4419-0840-7_2

474. efflux of AM4N (cyclosporine) into portal blood (MAR12505)
   AM4N (cyclosporine) [cytosol] <=> AM4N (cyclosporine) [extracellular]
   Evidence: PMID 8849485, 1389941, 8361996, 8595701

475. AM4NCSitr (MAR12935)
   AM4N (cyclosporine) [cytosol] <=> AM4N (cyclosporine) [endoplasmic reticulum]

476. oxidation of cyclosporine to AM9 in hepatocytes (MAR12506), EC 1.14.13.-, 1.14.14.1
   H+ + NADPH + O2 + cyclosporine => H2O + NADP+ + AM9 (cyclosporine)  (endoplasmic reticulum)
   Genes: CYP3A4
   Evidence: PMID 8361996, 2568911, 10503812

477. AM9CSAitr (MAR13025)
   AM9 (cyclosporine) [endoplasmic reticulum] <=> AM9 (cyclosporine) [cytosol]

478. efflux of AM9-cyclosporine into bile (MAR12507)
   ATP [cytosol] + H2O [cytosol] + AM9 (cyclosporine) [cytosol] => ADP [cytosol] + H+ [cytosol] + Pi [cytosol] + AM9 (cyclosporine) [extracellular]
   Evidence: PMID 8361996, 8595701, 3276417, 1788988
   Note: https://link.springer.com/chapter/10.1007/978-1-4419-0840-7_2

479. efflux of AM9 (cyclosporine) into portal blood (MAR12508)
   AM9 (cyclosporine) [cytosol] <=> AM9 (cyclosporine) [extracellular]
   Evidence: PMID 8849485, 1389941, 8361996, 8595701

480. excretion of carboxy-gliclazide into bile (MAR12530)
   ATP [cytosol] + H2O [cytosol] + carboxy-gliclazide [cytosol] => ADP [cytosol] + H+ [cytosol] + Pi [cytosol] + carboxy-gliclazide [extracellular]
   Evidence: PMID 1794262

481. excretion of carboxy-gliclazide into hepatic vein (MAR12532)
   carboxy-gliclazide [cytosol] <=> carboxy-gliclazide [extracellular]
   Evidence: PMID 8825191

482. oxidation of methyl-hydroxy-gliclazide to carboxy-gliclazide in hepatocytes (MAR12531)
   O2 + Methyl-hydroxy-gliclazide => H+ + H2O + carboxy-gliclazide  (endoplasmic reticulum)
   Evidence: PMID 18204476, 1794262, 17517049, 8825191, 3984386

483. CRGLZitr (MAR12938)
   carboxy-gliclazide [endoplasmic reticulum] <=> carboxy-gliclazide [cytosol]

484. hydroxylation of cerivastatin-M1 to M24 in hepatocytes (MAR12533), EC 1.14.14.1, 1.14.13.-
   H+ + NADPH + O2 + cerivastatin-M1 => H2O + NADP+ + cerivastatin-M24  (endoplasmic reticulum)
   Genes: CYP3A4
   Evidence: PMID 10976657, 12433802, 9172950, 10976657, 20739906, 9804052, 11129127

485. CRVSM24itr (MAR12941)
   cerivastatin-M24 [endoplasmic reticulum] <=> cerivastatin-M24 [cytosol]

486. efflux of cerivastatin-M24 into bile (MAR12547)
   ATP [cytosol] + H2O [cytosol] + cerivastatin-M24 [cytosol] => ADP [cytosol] + H+ [cytosol] + Pi [cytosol] + cerivastatin-M24 [extracellular]
   Genes: ABCG2
   Note: https://link.springer.com/chapter/10.1007/978-1-4419-0840-7_2

487. exit of cerivastatin-M24 into hepatic vein (MAR12548)
   cerivastatin-M24 [cytosol] <=> cerivastatin-M24 [extracellular]
   Evidence: PMID 10976657

488. exit of cerivastatin-M1 into hepatic vein (MAR12534)
   cerivastatin-M1 [cytosol] <=> cerivastatin-M1 [extracellular]
   Evidence: PMID 10976657

489. demethylation of cerivastatin-M23 to M24 in hepatocytes (MAR12535), EC 1.14.14.1, 1.14.13.-
   2 H+ + NADPH + O2 + SAH + cerivastatin-M23 => H2O2 + NADP+ + SAM + cerivastatin-M24  (endoplasmic reticulum)
   Genes: CYP3A4
   Evidence: PMID 10976657, 12433802, 9172950, 10976657, 20739906, 9804052, 11129127

490. cerivastatin uptake by hepatocytes by active transport (MAR12536)
   ATP [cytosol] + H2O [cytosol] + cerivastatin [extracellular] => ADP [cytosol] + H+ [cytosol] + Pi [cytosol] + cerivastatin [cytosol]
   Evidence: PMID 10976657

491. efflux of cerivastatin by P-gp or BCRP from the enterocytes into lumen (MAR12537), EC 3.6.3.44
   ATP [cytosol] + H2O [cytosol] + cerivastatin [cytosol] => ADP [cytosol] + H+ [cytosol] + Pi [cytosol] + cerivastatin [extracellular]
   Genes: ABCG2 or ABCB1
   Evidence: PMID 20103563

492. cerivastatin uptake by enterocytes (MAR12550)
   cerivastatin [extracellular] <=> cerivastatin [cytosol]
   Evidence: PMID 10976657

493. CRVSitr (MAR12939)
   cerivastatin [cytosol] <=> cerivastatin [endoplasmic reticulum]

494. demethylation of cerivastatin to M1 in hepatocytes (MAR12539), EC 1.14.14.1, 1.14.13.-
   2 H+ + NADPH + O2 + SAH + cerivastatin => H2O2 + NADP+ + SAM + cerivastatin-M1  (endoplasmic reticulum)
   Genes: CYP3A4
   Evidence: PMID 12433802, 9172950, 10976657, 20739906, 9804052, 11129127

495. glucuronidation of cerivastatin-M1 (MAR12557), EC 2.4.1.17
   UDP-glucuronate + cerivastatin-M1 => H+ + UDP + cerivastatin-M1-glucuronide  (endoplasmic reticulum)
   Genes: UGT1A1
   Evidence: PMID 9172950, 11950779, 15801541

496. beta-glucuronidase of cerivastatin-M1-glucuronide to M1 form (MAR12540), EC 3.2.1.31
   H2O + cerivastatin-M1-glucuronide => glucuronate + cerivastatin-M1  (endoplasmic reticulum)
   Genes: GUSB
   Evidence: PMID 9172950, 11950779, 15801541

497. spontaneous conversion of glucuronide to cerivastatin-M22 in hepatocytes (MAR12542)
   SAM + cerivastatin-M1-glucuronide => glucuronate + H+ + SAH + cerivastatin-M22  (endoplasmic reticulum)
   Evidence: PMID 9172950, 11950779, 15801541

498. CRVSM22itr (MAR12940)
   cerivastatin-M22 [endoplasmic reticulum] <=> cerivastatin-M22 [cytosol]

499. de-lactonization of cerivastatin-M22 to cerivastatin-M1 in hepatocytes (MAR12538)
   H+ + H2O + SAH + cerivastatin-M22 => SAM + cerivastatin-M1  (cytosol)
   Evidence: PMID 9172950, 11950779, 15801541

500. efflux of cerivastatin-M1 into bile (MAR12541)
   ATP [cytosol] + H2O [cytosol] + cerivastatin-M1 [cytosol] => ADP [cytosol] + H+ [cytosol] + Pi [cytosol] + cerivastatin-M1 [extracellular]
   Genes: ABCG2
   Note: https://link.springer.com/chapter/10.1007/978-1-4419-0840-7_2

501. beta-glucuronidase of cerivastatin-M23-glucuronide to M23 form (MAR12544), EC 3.2.1.31
   H2O + cerivastatin-M23-glucuronide => glucuronate + cerivastatin-M23  (endoplasmic reticulum)
   Genes: GUSB
   Evidence: PMID 9172950, 11950779, 15801541

502. glucuronidation of cerivastatin-M23 (MAR12558), EC 2.4.1.17
   UDP-glucuronate + cerivastatin-M23 => H+ + UDP + cerivastatin-M23-glucuronide  (endoplasmic reticulum)
   Genes: UGT1A1
   Evidence: PMID 9172950, 11950779, 15801541

503. spontaneous conversion of glucuronide to cerivastatin-M31 in hepatocytes (MAR12549)
   SAM + cerivastatin-M23-glucuronide => glucuronate + H+ + SAH + cerivastatin-M31  (endoplasmic reticulum)
   Evidence: PMID 9172950, 11950779, 15801541

504. uptake of cyclosporine by the enterocytes (MAR12555)
   cyclosporine [extracellular] <=> cyclosporine [cytosol]
   Evidence: PMID 1540489

505. efflux of cyclosporine by P-gp from the enterocytes into lumen (MAR12556), EC 3.6.3.44
   ATP [cytosol] + H2O [cytosol] + cyclosporine [cytosol] => ADP [cytosol] + H+ [cytosol] + Pi [cytosol] + cyclosporine [extracellular]
   Genes: ABCB1
   Evidence: PMID 20103563

506. CSAitr (MAR12943)
   cyclosporine [cytosol] <=> cyclosporine [endoplasmic reticulum]

507. excretion of dehydro-gliclazide into bile (MAR12566)
   ATP [cytosol] + H2O [cytosol] + dehydro-gliclazide [cytosol] => ADP [cytosol] + H+ [cytosol] + Pi [cytosol] + dehydro-gliclazide [extracellular]
   Evidence: PMID 1794262

508. excretion of dehydro-gliclazide into hepatic vein (MAR12568)
   dehydro-gliclazide [cytosol] <=> dehydro-gliclazide [extracellular]
   Evidence: PMID 8825191

509. dehydrogenation of gliclazide to dehydro-gliclazide in hepatocytes (MAR12567)
   NADP+ + Gliclazide => H+ + NADPH + dehydro-gliclazide  (cytosol)
   Evidence: PMID 8825191

510. formation of epoxy derivative of tacrolimus in hepatocytes (MAR12572)
   3 H+ + O2 + 3 SAH + Tacrolimus => 3 SAM + 31-O-Desmethyl,19-Hydroxy,37, 39-Epoxy-tacrolimus  (endoplasmic reticulum)
   Evidence: PMID 12190331, 7536652, 17965516, 16501005

511. excretion of gliclazide into bile (MAR12730)
   ATP [cytosol] + H2O [cytosol] + Gliclazide [cytosol] => ADP [cytosol] + H+ [cytosol] + Pi [cytosol] + Gliclazide [extracellular]
   Evidence: PMID 1794262

512. uptake of gliclazide into enterocytes (MAR12731)
   Gliclazide [extracellular] <=> Gliclazide [cytosol]
   Evidence: PMID 18844675, 1794262

513. GLZitr (MAR12953)
   Gliclazide [cytosol] <=> Gliclazide [endoplasmic reticulum]

514. oxidation of gliclazide to methyl-hydroxy-gliclazide in hepatocytes (MAR12790), EC 1.14.13.-, 1.14.14.1
   H+ + NADPH + O2 + Gliclazide => H2O + NADP+ + Methyl-hydroxy-gliclazide  (endoplasmic reticulum)
   Genes: CYP2C18
   Evidence: PMID 18204476, 1794262, 17517049, 8825191, 3984386

515. MHGLZitr (MAR13017)
   Methyl-hydroxy-gliclazide [endoplasmic reticulum] <=> Methyl-hydroxy-gliclazide [cytosol]

516. excretion of Methyl-hydroxy-gliclazide into bile (MAR12789)
   ATP [cytosol] + H2O [cytosol] + Methyl-hydroxy-gliclazide [cytosol] => ADP [cytosol] + H+ [cytosol] + Pi [cytosol] + Methyl-hydroxy-gliclazide [extracellular]
   Evidence: PMID 1794262

517. excretion of Methyl-hydroxy-gliclazide into hepatic vein (MAR12791)
   Methyl-hydroxy-gliclazide [cytosol] <=> Methyl-hydroxy-gliclazide [extracellular]
   Evidence: PMID 8825191

518. reconversion of open acid form to lactone form of lovastatin (MAR12774)
   ATP + lovastatin-hydroxyacid form => AMP + PPi + lovastatin lactone form  (cytosol)
   Evidence: PMID 11560866, 7905377, 11950779

519. conversion of pro-durg lovastatin to active hydroxyacid form in hepatocytes (MAR12775), EC 3.1.1.2
   H2O + lovastatin lactone form => H+ + lovastatin-hydroxyacid form  (cytosol)
   Genes: PON3
   Evidence: PMID 9929499, 15772423, 1929403

520. efflux of lovastatin acid by P-gp from the enterocytes into lumen (MAR12776), EC 3.6.3.44
   ATP [cytosol] + H2O [cytosol] + lovastatin-hydroxyacid form [cytosol] => ADP [cytosol] + H+ [cytosol] + Pi [cytosol] + lovastatin-hydroxyacid form [extracellular]
   Genes: ABCB1
   Evidence: PMID 20103563

521. LVSTACIDitr (MAR12967)
   lovastatin-hydroxyacid form [cytosol] <=> lovastatin-hydroxyacid form [endoplasmic reticulum]

522. hydroxylation of lovastatin-hydroxyacid form to 6-beta-hydroxy-lovastatin-acid form (MAR12777), EC 1.14.13.-, 1.14.14.1
   H+ + NADPH + O2 + lovastatin-hydroxyacid form => H2O + NADP+ + 6'-beta-hydroxy-lovastatin-acid form  (endoplasmic reticulum)
   Genes: CYP3A4
   Evidence: PMID 15998357

523. hydroxylation of lovastatin-hydroxyacid form to 6-beta-hydroxy-lovastatin-acid form (MAR12778), EC 1.14.13.-, 1.14.14.1
   H+ + NADPH + O2 + lovastatin-hydroxyacid form => 2 H2O + NADP+ + 6'-exomethylene-lovastatin-acid form  (endoplasmic reticulum)
   Genes: CYP3A4
   Evidence: PMID 15998357

524. efflux of lovastatin lactone by P-gp from the enterocytes into lumen (MAR12782), EC 3.6.3.44
   ATP [cytosol] + H2O [cytosol] + lovastatin lactone form [cytosol] => ADP [cytosol] + H+ [cytosol] + Pi [cytosol] + lovastatin lactone form [extracellular]
   Genes: ABCB1
   Evidence: PMID 20103563

525. uptake of lovastatin by enterocytes (MAR12783)
   lovastatin lactone form [extracellular] <=> lovastatin lactone form [cytosol]
   Evidence: PMID 16714062

526. LVSTitr (MAR12965)
   lovastatin lactone form [cytosol] <=> lovastatin lactone form [endoplasmic reticulum]

527. oxidation of lovastatin to 3-hydroxy-lovastatin in hepatocytes (MAR12779), EC 1.14.13.-, 1.14.14.1
   H+ + NADPH + O2 + lovastatin lactone form => H2O + NADP+ + 3''-hydroxy-lovastatin lactone form  (endoplasmic reticulum)
   Genes: CYP3A4
   Evidence: PMID 1929403, 15998357, 11029845

528. 3HLVSTitr (MAR12893)
   3''-hydroxy-lovastatin lactone form [endoplasmic reticulum] <=> 3''-hydroxy-lovastatin lactone form [cytosol]

529. oxidation of lovastatin to 6-beta-hydroxy-lovastatin in hepatocytes (MAR12780), EC 1.14.13.-, 1.14.14.1
   H+ + NADPH + O2 + lovastatin lactone form => H2O + NADP+ + 6'-beta-hydroxy-lovastatin lactone form  (endoplasmic reticulum)
   Genes: CYP3A4
   Evidence: PMID 1929403, 15998357, 11029845

530. oxidation of lovastatin to 6-exomethylene-lovastatin in hepatocytes (MAR12781), EC 1.14.13.-, 1.14.14.1
   H+ + NADPH + O2 + lovastatin lactone form => 2 H2O + NADP+ + 6'-exomethylene-lovastatin lactone form  (endoplasmic reticulum)
   Genes: CYP3A4
   Evidence: PMID 1929403, 15998357, 11029845

531. efflux of midazolam-glucuronide into hepatic vein (MAR12784)
   Midazolam-glucuronide [cytosol] <=> Midazolam-glucuronide [extracellular]
   Evidence: PMID 18256203, 7199324

532. uptake of midazolam by enterocytes (MAR12785)
   Midazolam [extracellular] <=> Midazolam [cytosol]
   Evidence: PMID 17498391

533. efflux of midazolam by P-gp from the enterocytes into lumen (MAR12786), EC 3.6.3.44
   ATP [cytosol] + H2O [cytosol] + Midazolam [cytosol] => ADP [cytosol] + H+ [cytosol] + Pi [cytosol] + Midazolam [extracellular]
   Genes: ABCB1
   Evidence: PMID 12751631

534. MDZitr (MAR12968)
   Midazolam [cytosol] <=> Midazolam [endoplasmic reticulum]

535. MDZGLChr (MAR12995)
   UDP-glucuronate + Midazolam => UDP + Midazolam-glucuronide  (endoplasmic reticulum)

536. MDZGLCitr (MAR12969)
   Midazolam-glucuronide [endoplasmic reticulum] <=> Midazolam-glucuronide [cytosol]

537. efflux of simvastatin dihydroxy acid form into bile (MAR12838)
   ATP [cytosol] + H2O [cytosol] + simvastatin dihydroxy acid form [cytosol] => ADP [cytosol] + H+ [cytosol] + Pi [cytosol] + simvastatin dihydroxy acid form [extracellular]
   Genes: ABCB1
   Evidence: PMID 19482594, 16321621, 15497697
   Note: ISBN:9780071769396

538. efflux of simvastatin dihydroxy acid form into hepatic vein (MAR12840)
   simvastatin dihydroxy acid form [cytosol] <=> simvastatin dihydroxy acid form [extracellular]
   Evidence: PMID 1971563

539. beta-glucuronidation of simvastatin-acyl-glucuronide to simvastatin dihydroxy acid form (MAR12839), EC 3.2.1.31
   H2O + simvastatin-acyl-glucuronide => glucuronate + H+ + simvastatin dihydroxy acid form  (endoplasmic reticulum)
   Genes: GUSB
   Evidence: PMID 11950779

540. glucuronidation of the open acid form of simvastatin (MAR12843), EC 2.4.1.17
   UDP-glucuronate + simvastatin dihydroxy acid form => UDP + simvastatin-acyl-glucuronide  (endoplasmic reticulum)
   Genes: UGT1A1
   Evidence: PMID 11950779

541. spontaneous conversion of glucuronide to lactone form of simvastatin (MAR12842)
   simvastatin-acyl-glucuronide => glucuronate + simvastatin lactone form  (endoplasmic reticulum)
   Evidence: PMID 11950779

542. SMVitr (MAR13012)
   simvastatin lactone form [cytosol] <=> simvastatin lactone form [endoplasmic reticulum]

543. SMVACIDitr (MAR13020)
   simvastatin dihydroxy acid form [cytosol] <=> simvastatin dihydroxy acid form [endoplasmic reticulum]

544. efflux of simvastatin by P-gp from the enterocytes into lumen (MAR12841), EC 3.6.3.44
   ATP [cytosol] + H2O [cytosol] + simvastatin lactone form [cytosol] => ADP [cytosol] + H+ [cytosol] + Pi [cytosol] + simvastatin lactone form [extracellular]
   Genes: ABCB1
   Evidence: PMID 15616150

545. uptake of simvastatin by enterocytes (MAR12846)
   simvastatin lactone form [extracellular] <=> simvastatin lactone form [cytosol]
   Evidence: PMID 16714062

546. conversion of simvastatin pro-drug to active form (MAR12844), EC 3.1.1.2
   H2O + simvastatin lactone form => H+ + simvastatin dihydroxy acid form  (cytosol)
   Genes: PON3
   Evidence: PMID 1976071, 9321523, 1971563, 11950779

547. conversion of open acid form to lactone form of simvastatin (MAR12845)
   ATP + simvastatin dihydroxy acid form => AMP + PPi + simvastatin lactone form  (cytosol)
   Evidence: PMID 11950779

548. uptake of tacrolimus by enterocytes (MAR12851)
   Tacrolimus [extracellular] <=> Tacrolimus [cytosol]
   Evidence: PMID 12676880

549. efflux of tacrolimus into intestinal lumen by P-gp (MAR12852)
   ATP [cytosol] + H2O [cytosol] + Tacrolimus [cytosol] => ADP [cytosol] + H+ [cytosol] + Pi [cytosol] + Tacrolimus [extracellular]
   Genes: ABCB1
   Note: https://link.springer.com/chapter/10.1007/978-1-4419-0840-7_2

550. TACRitr (MAR12982)
   Tacrolimus [cytosol] <=> Tacrolimus [endoplasmic reticulum]